One subsystem of blankName (saracardoso/Metabolic_Models), a genome-scale metabolic model of Homo sapiens: 39 reactions and 38 genes.

reaction | equation | compartment | EC | gene rule | PMID
MAR02368 | H+ + linoleoyl-CoA + NADPH + O2 → gamma-linolenoyl-CoA + 2 H2O + NADP+ | cytosol | 1.14.19.3 | FADS2 or FADS1 or FADS3 | -
MAR02371 | gamma-linolenoyl-CoA + H+ + malonyl-CoA → 3-oxo-dihomo-gamma-linolenoyl-CoA + CO2 + CoA | cytosol | 2.3.1.199 | ELOVL5 or ELOVL1 or ELOVL4 or ELOVL3 or ELOVL7 or ELOVL6 or ELOVL2 | 10970790, 10970790
MAR02374 | 3-oxo-dihomo-gamma-linolenoyl-CoA + H+ + NADPH → 3(S)-hydroxy-dihomo-gamma-linolenoyl-CoA + NADP+ | cytosol | - | - | -
MAR02376 | 3(S)-hydroxy-dihomo-gamma-linolenoyl-CoA → H2O + trans-2-cis,cis,cis-8,11,14-eicosatetraenoyl-CoA | cytosol | - | - | -
MAR02378 | H+ + NADPH + trans-2-cis,cis,cis-8,11,14-eicosatetraenoyl-CoA → dihomo-gamma-linolenoyl-CoA + NADP+ | cytosol | 1.3.1.93 | TECR or TECRL | 10970790, 10970790
MAR02380 | dihomo-gamma-linolenoyl-CoA + H+ + NADPH + O2 → arachidonyl-CoA + 2 H2O + NADP+ | cytosol | 1.14.19.- | FADS2 or FADS1 or FADS3 | - Closed in the default model.
MAR02383 | arachidonyl-CoA + H+ + malonyl-CoA → 3-oxo-docosa-7,10,13,16-all-cis-tetraenoyl-CoA + CO2 + CoA | cytosol | 2.3.1.199 | ELOVL5 or ELOVL1 or ELOVL4 or ELOVL3 or ELOVL7 or ELOVL6 or ELOVL2 | 10970790, 10970790 Closed in the default model.
MAR02387 | 3-oxo-docosa-7,10,13,16-all-cis-tetraenoyl-CoA + H+ + NADPH → 3(S)-hydroxy-docosa-7,10,13,16-all-cis-tetraenoyl-CoA + NADP+ | cytosol | 1.1.1.330 | HSD17B12 | 10970790, 10970790 Closed in the default model.
MAR02389 | 3(S)-hydroxy-docosa-7,10,13,16-all-cis-tetraenoyl-CoA → (2E,7Z,10Z,13Z,16Z)-docosapentaenoyl-CoA + H2O | cytosol | 4.2.1.134 | HACD3 or HIGD2A or HACD1 or HACD4 or HACD2 | 10970790, 10970790 Closed in the default model.
MAR02391 | (2E,7Z,10Z,13Z,16Z)-docosapentaenoyl-CoA + H+ + NADPH → (7Z,10Z,13Z,16Z)-docosatetraenoyl-CoA + NADP+ | cytosol | - | - | - Closed in the default model.
MAR02393 | (7Z,10Z,13Z,16Z)-docosatetraenoyl-CoA + H+ + NADPH + O2 → (4Z,7Z,10Z,13Z,16Z)-docosapentaenoyl-CoA + 2 H2O + NADP+ | cytosol | - | - | -
MAR02395 | (7Z,10Z,13Z,16Z)-docosatetraenoyl-CoA + H+ + malonyl-CoA → 3-oxo-tetracosa-9,12,15,18-all-cis-tetraenoyl-CoA + CO2 + CoA | cytosol | 2.3.1.199 | ELOVL5 or ELOVL1 or ELOVL4 or ELOVL3 or ELOVL7 or ELOVL6 or ELOVL2 | -
MAR02397 | 3-oxo-tetracosa-9,12,15,18-all-cis-tetraenoyl-CoA + H+ + NADPH → 3(S)-hydroxy-tetracosa-12,15,18,21-all-cis-tetraenoyl-CoA + NADP+ | cytosol | 1.1.1.330 | HSD17B12 | 10970790, 10970790
MAR02399 | 3(S)-hydroxy-tetracosa-12,15,18,21-all-cis-tetraenoyl-CoA → 2-trans-9,12,15,18-all-cis-tetracosapentaenoyl-CoA + H2O | cytosol | 4.2.1.134 | HACD3 or HIGD2A or HACD1 or HACD4 or HACD2 | 10970790, 10970790
MAR02401 | 2-trans-9,12,15,18-all-cis-tetracosapentaenoyl-CoA + H+ + NADPH → (9Z,12Z,15Z,18Z)-tetracosatetraenoyl-CoA + NADP+ | cytosol | 1.3.1.93 | TECR or TECRL | 10970790, 10970790
MAR02403 | (9Z,12Z,15Z,18Z)-tetracosatetraenoyl-CoA + H+ + NADPH + O2 → (6Z,9Z,12Z,15Z,18Z)-tetracosapentaenoyl-CoA + 2 H2O + NADP+ | cytosol | - | - | - Closed in the default model.
MAR02415 | dihomo-gamma-linolenoyl-CoA + H+ + malonyl-CoA → 3-oxo-docosa-cis,cis,cis-10,13,16-trienoyl-CoA + CO2 + CoA | cytosol | 2.3.1.199 | ELOVL5 or ELOVL1 or ELOVL4 or ELOVL3 or ELOVL7 or ELOVL6 or ELOVL2 | 10970790, 10970790
MAR02417 | 3-oxo-docosa-cis,cis,cis-10,13,16-trienoyl-CoA + H+ + NADPH → 3(S)-hydroxy-10,13,16-all-cis-docosatrienoyl-CoA + NADP+ | cytosol | 1.1.1.330 | HSD17B12 | 10970790, 10970790
MAR02419 | 3(S)-hydroxy-10,13,16-all-cis-docosatrienoyl-CoA → H2O + trans,cis,cis,cis-2,10,13,16-docosatetraenoyl-CoA | cytosol | 4.2.1.134 | HACD3 or HIGD2A or HACD1 or HACD4 or HACD2 | 10970790, 10970790
MAR02421 | H+ + NADPH + trans,cis,cis,cis-2,10,13,16-docosatetraenoyl-CoA → 10,13,16-docosatrienoyl-CoA + NADP+ | cytosol | 1.3.1.93 | TECR or TECRL | 10970790, 10970790
MAR02408 | (6Z,9Z,12Z,15Z,18Z)-tetracosapentaenoyl-CoA + O2 → H2O2 + trans-2-all-cis-6,9,12,15,18-tetracosahexaenoyl-CoA | peroxisome | 1.3.3.6 | ACOX3 or ACOX1 | 11734209, 11734209
MAR02409 | H2O + trans-2-all-cis-6,9,12,15,18-tetracosahexaenoyl-CoA → 3(S)-hydroxy-tetracosa-6,9,12,15,18-all-cis-pentaenoyl-CoA | peroxisome | 4.2.1.17 | HADHA and EHHADH and ECI1 and ECI2 | 11734209, 11734209
MAR02410 | 3(S)-hydroxy-tetracosa-6,9,12,15,18-all-cis-pentaenoyl-CoA + NAD+ → 3-oxo-all-cis-6,9,12,15,18-tetracosapentaenoyl-CoA + H+ + NADH | peroxisome | 1.1.1.35, 1.1.1.211 | ACAA1 and EHHADH and HSD17B4 | 11734209, 11734209
MAR02411 | 3-oxo-all-cis-6,9,12,15,18-tetracosapentaenoyl-CoA + CoA → (4Z,7Z,10Z,13Z,16Z)-docosapentaenoyl-CoA + acetyl-CoA | peroxisome | 2.3.1.16 | ACAA1 and MYO5B | 11734209, 11734209 Closed in the default model.
MAR02423 | H+ + linoleoyl-CoA + malonyl-CoA → 3-oxoeicosa-cis,cis-11,14-dienoyl-CoA + CO2 + CoA | cytosol | 2.3.1.199 | ELOVL5 or ELOVL1 or ELOVL4 or ELOVL3 or ELOVL7 or ELOVL6 or ELOVL2 | 10970790, 10970790
MAR02426 | 3-oxoeicosa-cis,cis-11,14-dienoyl-CoA + H+ + NADPH → (3S)-hydroxy-eicosa-cis,cis-11,14-dienoyl-CoA + NADP+ | cytosol | 1.1.1.330 | HSD17B12 | 10970790, 10970790
MAR02428 | (3S)-hydroxy-eicosa-cis,cis-11,14-dienoyl-CoA → H2O + trans,cis,cis-2,11,14-eicosatrienoyl-CoA | cytosol | 4.2.1.134 | HACD3 or HIGD2A or HACD1 or HACD4 or HACD2 | 10970790, 10970790
MAR02430 | H+ + NADPH + trans,cis,cis-2,11,14-eicosatrienoyl-CoA → (11Z,14Z)-eicosadienoyl-CoA + NADP+ | cytosol | 1.3.1.93 | TECR or TECRL | 10970790, 10970790
MAR02433 | (11Z,14Z)-eicosadienoyl-CoA + H+ + malonyl-CoA → 3-oxodocasa-cis,cis-13,16-dienoyl-CoA + CO2 + CoA | cytosol | 2.3.1.199 | ELOVL5 or ELOVL1 or ELOVL4 or ELOVL3 or ELOVL7 or ELOVL6 or ELOVL2 | 10970790, 10970790
MAR02434 | 3-oxodocasa-cis,cis-13,16-dienoyl-CoA + H+ + NADPH → (3S)-hydroxy-docasa-cis,cis-13,16-dienoyl-CoA + NADP+ | cytosol | 1.1.1.330 | HSD17B12 | 10970790, 10970790
MAR02435 | (3S)-hydroxy-docasa-cis,cis-13,16-dienoyl-CoA → H2O + trans,cis,cis-2,13,16-docasatrienoyl-CoA | cytosol | 4.2.1.134 | HACD3 or HIGD2A or HACD1 or HACD4 or HACD2 | 10970790, 10970790
MAR02436 | H+ + NADPH + trans,cis,cis-2,13,16-docasatrienoyl-CoA → (13Z,16Z)-docosadienoyl-CoA + NADP+ | cytosol | 1.3.1.93 | TECR or TECRL | 10970790, 10970790
MAR03452 | FAD + gamma-linolenoyl-CoA → (2E,6Z,9Z,12Z)-octadecatetraenoyl-CoA + FADH2 | mitochondria | 1.3.8.7, 1.3.8.8, 1.3.8.9, 1.3.99.- | ACADVL or ACADL or ACADM or ACAD9 | 10407780, 7775433
MAR03453 | (2E,6Z,9Z,12Z)-octadecatetraenoyl-CoA + H2O → 3(S)-hydroxy-(6Z,9Z,12Z)-octadecatrienoyl-CoA | mitochondria | 4.2.1.17 | HADHA and EHHADH and ECHS1 | 10407780, 7775433
MAR03454 | 3(S)-hydroxy-(6Z,9Z,12Z)-octadecatrienoyl-CoA + NAD+ ⇌ 3-oxo-(6Z,9Z,12Z)-octadecatrienoyl-CoA + H+ + NADH | mitochondria | 1.1.1.35, 1.1.1.211 | HSD17B10 and HADHA and HADH | 10407780, 7775433
MAR03455 | (4Z,7Z,10Z)-hexadecatrienoyl-CoA + acetyl-CoA ⇌ 3-oxo-(6Z,9Z,12Z)-octadecatrienoyl-CoA + CoA | mitochondria | 2.3.1.16, 1.1.1.211 | HADHA and HADHB and ACAA2 | 10407780, 7775433
MAR03456 | (4Z,7Z,10Z)-hexadecatrienoyl-CoA + O2 → (2E,4Z,7Z,10Z)-hexadecatetraenoyl-CoA + H2O2 | mitochondria | 1.3.8.7, 1.3.8.8, 1.3.8.9, 1.3.99.- | ACADVL or ACADL or ACADM or ACAD9 | 10407780, 7775433
MAR03457 | (2E,4Z,7Z,10Z)-hexadecatetraenoyl-CoA + H+ + NADPH ⇌ (3Z,7Z,10Z)-hexadecatrienoyl-CoA + NADP+ | mitochondria | 1.3.1.34 | DECR1 or DECR2 | 10407780, 7775433
MAR03458 | (3Z,7Z,10Z)-hexadecatrienoyl-CoA → trans,cis,cis-2,7,10-hexadecatrienoyl-CoA | mitochondria | 5.3.3.8 | ECI1 or ECI2 | 10407780, 7775433

Subsystem: Omega-6 fatty acid metabolism